Pantothenate and CoA biosynthesis in an organism or community that the file does not name
Subsystem of 24_shewanella_putrefaciens_gca_900457125 (hariszaf/metabolic_toy_model), a genome-scale metabolic model of an organism or community that the file does not name. It holds 13 reactions and 10 genes.
The model file names no subsystems; reactions are grouped by the subsystem or pathway that their identifiers have in BiGG, VMH, KEGG or MetaCyc, so a group may be only a fragment of its pathway.

1. ATP:pantothenate 4'-phosphotransferase, EC 2.7.1.33
   ATP + PAN → ADP + H+ + 4-phosphopantothenate  (cytosol)
   Genes: ENSB:DEcWW0_JXGwi-0u

2. (R)-4'-Phosphopantothenate:L-cysteine ligase, EC 6.3.2.5
   CTP + L-Cysteine + 4-phosphopantothenate → PPi + CMP + 2 H+ + (R)-4'-Phosphopantothenoyl-L-cysteine  (cytosol)
   Genes: ENSB:syROSalHBbQLrZG

3. N-[(R)-4'-Phosphopantothenoyl]-L-cysteine carboxy-lyase, EC 4.1.1.36
   H+ + (R)-4'-Phosphopantothenoyl-L-cysteine → CO2 + Phosphopantetheine  (cytosol)
   Genes: ENSB:syROSalHBbQLrZG

4. ATP:pantetheine-4'-phosphate adenylyltransferase, EC 2.7.7.3
   ATP + Phosphopantetheine → PPi + Dephospho-CoA  (cytosol)
   Genes: ENSB:GU_6wG_bY6l06RS

5. ATP:dephospho-CoA 3'-phosphotransferase, EC 2.7.1.24
   ATP + Dephospho-CoA → ADP + CoA + H+  (cytosol)
   Genes: ENSB:7nFx7Cvk13QheYV

6. (R)-4'-Phosphopantothenate:L-cysteine ligase, EC 6.3.2.5, 6.3.2.51
   ATP + L-Cysteine + 4-phosphopantothenate → PPi + AMP + 2 H+ + (R)-4'-Phosphopantothenoyl-L-cysteine  (cytosol)
   Genes: ENSB:syROSalHBbQLrZG

7. (R)-Pantoate:NADP+ 2-oxidoreductase, EC 1.1.1.169
   NADP + Pantoate ⇌ NADPH + H+ + 2-Dehydropantoate  (cytosol)
   Genes: ENSB:8seX6ztp6IfP9OF

8. 5,10-Methylenetetrahydrofolate:3-methyl-2-oxobutanoate hydroxymethyltransferase, EC 2.1.2.11
   H2O + 3-Methyl-2-oxobutanoate + 5-10-Methylenetetrahydrofolate ⇌ Tetrahydrofolate + 2-Dehydropantoate  (cytosol)
   Genes: ENSB:b3HJfUXxL1JXcON

9. ATP:pantothenate 4'-phosphotransferase, EC 2.7.1.33, 2.7.1.34
   ATP + Pantetheine → ADP + H+ + Phosphopantetheine  (cytosol)
   Genes: ENSB:DEcWW0_JXGwi-0u

10. 2,3-Dihydroxy-3-methylbutanoate:NADP+ oxidoreductase (isomerizing), EC 1.1.1.86
   NADPH + H+ + ALCTT ⇌ NADP + 2,3-Dihydroxy-isovalerate  (cytosol)
   Genes: ENSB:7CT_57d8jyDUF39

11. 2,3-Dihydroxy-3-methylbutanoate hydro-lyase, EC 4.2.1.9
   2,3-Dihydroxy-isovalerate → H2O + 3-Methyl-2-oxobutanoate  (cytosol)
   Genes: ENSB:YgVTycsbP8S1Xna

12. [Acyl-carrier-protein] 4'-pantetheine-phosphohydrolase, EC 3.1.4.14
   H2O + ACP → 2 H+ + Phosphopantetheine + apo-ACP  (cytosol)
   Genes: ENSB:zJpynZEQ7ZZOz6C

13. CoA:apo-[acyl-carrier-protein] pantetheinephosphotransferase, EC 2.7.8.-, 2.7.8.7
   CoA + apo-ACP ⇌ Adenosine 3-5-bisphosphate + ACP  (cytosol)
   Genes: ENSB:vEPHaeZPgscHwik

Genes: ENSB:syROSalHBbQLrZG, ENSB:YgVTycsbP8S1Xna, ENSB:7nFx7Cvk13QheYV, ENSB:GU_6wG_bY6l06RS, ENSB:zJpynZEQ7ZZOz6C, ENSB:vEPHaeZPgscHwik, ENSB:DEcWW0_JXGwi-0u, ENSB:8seX6ztp6IfP9OF, ENSB:b3HJfUXxL1JXcON, ENSB:7CT_57d8jyDUF39